Fructose and mannose metabolism in an organism or community that the file does not name
Subsystem of v1 (niazchebuet/mazie_CH), a genome-scale metabolic model of an organism or community that the file does not name. It holds 4 reactions and 4 genes.
The model file names no subsystems; reactions are grouped by the subsystem or pathway that their identifiers have in BiGG, VMH, KEGG or MetaCyc, so a group may be only a fragment of its pathway.

reaction | equation | compartment | EC | gene rule | PMID
Fructose-2,6-bisphosphatase | beta-D-Fructose 1,6-bisphosphate + H2O → beta-D-Fructose 6-phosphate + Orthophosphate | cytoplasm | 3.1.3.11 | 331777 | -
6-Phosphofructo-2-kinase (Phosphofructokinase 2) | ATP + beta-D-Fructose 6-phosphate → ADP + D-Fructose 2,6-bisphosphate | cytoplasm | 2.7.1.105 | 405539 | -
D-Fructose-2,6-bisphosphate 2-phosphohydrolase | D-Fructose 2,6-bisphosphate + H2O → beta-D-Fructose 6-phosphate + Orthophosphate | cytoplasm | 3.1.3.46 | 263608 | -
Mannose-1-phosphate guanylyltransferase | GTP + alpha-D-Mannose 1-phosphate → GDP-mannose + Pyrophosphate | cytoplasm | 2.7.7.13 | 209797 | -

Genes: 331777, 209797, 405539, 263608